One subsystem of Bquint_GEM (Emigarsan/Bartonella_analysis), a genome-scale metabolic model of Bartonella quintana str. Toulouse: 6 reactions and 11 genes.
The model file names no subsystems; reactions are grouped by the subsystem or pathway that their identifiers have in BiGG, VMH, KEGG or MetaCyc, so a group may be only a fragment of its pathway.

1. glycine transport in/out via proton symport, EC 2.A.3.1.-
   Glycine [extracellular_0] + H+ [extracellular_0] → Glycine [cytosol_0] + H+ [cytosol_0]
   Genes: 283165.10.peg.997

2. nonpolar amino acid transporting ATPase, EC 3.6.3.22
   H2O [cytosol_0] + ATP [cytosol_0] + L-Leucine [extracellular_0] → ADP [cytosol_0] + Phosphate [cytosol_0] + H+ [cytosol_0] + L-Leucine [cytosol_0]
   Genes: 283165.10.peg.758 and 283165.10.peg.754 and 283165.10.peg.756 and 283165.10.peg.757 and 283165.10.peg.755

3. D alanine transport via proton symport, EC 2.A.3.1.-
   H+ [extracellular_0] + D-Alanine [extracellular_0] → H+ [cytosol_0] + D-Alanine [cytosol_0]
   Genes: 283165.10.peg.997

4. ATP phosphohydrolase polar amino acid importing, EC 3.6.3.21
   H2O [cytosol_0] + ATP [cytosol_0] + L-Aspartate [extracellular_0] → ADP [cytosol_0] + Phosphate [cytosol_0] + L-Aspartate [cytosol_0] + H+ [cytosol_0]
   Genes: 283165.10.peg.975 and 283165.10.peg.972 and 283165.10.peg.974 and 283165.10.peg.973

5. ATP phosphohydrolase polar amino acid importing, EC 3.6.3.21
   H2O [cytosol_0] + ATP [cytosol_0] + L-Glutamate [extracellular_0] → ADP [cytosol_0] + Phosphate [cytosol_0] + L-Glutamate [cytosol_0] + H+ [cytosol_0]
   Genes: 283165.10.peg.975 and 283165.10.peg.972 and 283165.10.peg.974 and 283165.10.peg.973

6. L-tryptophan transport in via proton symport, EC 2.A.3.1.-
   L-Tryptophan [extracellular_0] + H+ [extracellular_0] → L-Tryptophan [cytosol_0] + H+ [cytosol_0]
   Genes: Transporte.5

Subsystem: Transport, Inner Membrane